De Novo Triacylglycerol Biosynthesis TG(10:0/i-14:0/i-20:0) (SMP0032145, PW033044)

Organism: Homo sapiens
Category: Metabolic

Summary:
A triglyceride (TG, triacylglycerol, TAG, or triacylglyceride) is an ester derived from glycerol and three fatty acids. Triglycerides are the main constituents of body fat in humans and other animals, as well as vegetable fat. They are also present in the blood to enable the bidirectional transference of adipose fat and blood glucose from the liver, and are a major component of human skin oils. (Wikipedia) De novo biosynthesis of triglycerides is also known as the phosphatidic acid pathway, and it is mainly associated with the liver and adipose tissue. All membrane-localized enzymes are coloured dark green in the image. First, dihydroxyacetone phosphate (or glycerone phosphate) from glycolysis is used by the cytosolic enzyme glycerol-3-phosphate dehydrogenase [NAD(+)] to synthesize sn-glycerol 3-phosphate. Second, the mitochondrial outer membrane enzyme glycerol-3-phosphate acyltransferase esterifies an acyl-group to the sn-1 position of sn-glycerol 3-phosphate to form 1-acyl-sn-glycerol 3-phosphate (lysophosphatidic acid or LPA). The next three steps are localized to the endoplasmic reticulum membrane. The enzyme 1-acyl-sn-glycerol-3-phosphate acyltransferase converts LPA into phosphatidic acid (1,2-diacyl-sn-glycerol 3-phosphate) by esterifying an acyl-group to the sn-2 position of the glycerol backbone. Next, magnesium-dependent phosphatidate phosphatase catalyzes the conversion of phosphatidic acid into diacylglycerol. Last, the enzyme diacylglycerol O-acyltransferase synthesizes triacylglycerol from diacylglycerol and a fatty acyl-CoA.

Proteins:
Glycerol-3-phosphate acyltransferase 1, mitochondrial (GPAM, Q9HCL2); Glycerol-3-phosphate dehydrogenase [NAD(+)], cytoplasmic (GPD1, P21695); 1-acyl-sn-glycerol-3-phosphate acyltransferase alpha (AGPAT1, Q99943); Diacylglycerol O-acyltransferase 1 (DGAT1, O75907); Phosphatidate phosphatase LPIN1 (LPIN1, Q14693)

Metabolites:
Coenzyme A; DG(10:0/i-14:0/0:0); Decanoyl-CoA; Dihydroxyacetone phosphate; Glycerol 3-phosphate; Hydrogen Ion; Isoeicosanoyl-CoA; Isotetradecanoyl-CoA; LPA(10:0/0:0); NAD; NADH; PA(10:0/i-14:0); Phosphate; TG(10:0/i-14:0/i-20:0); Water

Reactions:
1. NADH + Dihydroxyacetone phosphate + Hydrogen Ion => NAD + Glycerol 3-phosphate; enzyme: Glycerol-3-phosphate dehydrogenase [NAD(+)], cytoplasmic (GPD1)
2. Decanoyl-CoA + Glycerol 3-phosphate => Coenzyme A + LPA(10:0/0:0); enzyme: Glycerol-3-phosphate acyltransferase 1, mitochondrial (GPAM)
3. LPA(10:0/0:0) + Isotetradecanoyl-CoA => Coenzyme A + PA(10:0/i-14:0); enzyme: 1-acyl-sn-glycerol-3-phosphate acyltransferase alpha (AGPAT1)
4. Water + PA(10:0/i-14:0) => DG(10:0/i-14:0/0:0) + Phosphate; enzyme: Phosphatidate phosphatase LPIN1 (LPIN1)
5. DG(10:0/i-14:0/0:0) + Isoeicosanoyl-CoA => Coenzyme A + TG(10:0/i-14:0/i-20:0); enzyme: Diacylglycerol O-acyltransferase 1 (DGAT1)

Linked pathways:
Glycolysis via Dihydroxyacetone phosphate

References:
PMID 18238778, PMID 21873652, PMID 16214399, PMID 8944226, PMID 24549054, PMID 7772607, PMID 14702039, PMID 17974005